Purine metabolism (De novo) in an organism or community that the file does not name
Subsystem of SRR9222105.asm1 (Gibbons-Lab/2021_microbiome_course_data), a genome-scale metabolic model of an organism or community that the file does not name. It holds 3 reactions and 3 genes.
The model file names no subsystems; reactions are grouped by the subsystem or pathway that their identifiers have in BiGG, VMH, KEGG or MetaCyc, so a group may be only a fragment of its pathway.

reaction | equation | compartment | EC | gene rule | PMID
PPRGL: Phosphoribosylamine---glycine ligase | ATP + Glycine + 5-Phospho-beta-D-ribosylamine ⇌ ADP + N1-(5-Phospho-D-ribosyl)glycinamide + H+ + Phosphate | cytosol | 6.3.4.13 | k141_36_14 | -
PRFGCL: Phosphoribosylformylglycinamidine cyclo-ligase | ATP + 2-(Formamido)-N1-(5-phospho-D-ribosyl)acetamidine → ADP + 5-amino-1-(5-phospho-D-ribosyl)imidazole + Phosphate + H+ | cytosol | 6.3.3.1 | k141_62_118 | -
AIRC1: Phosphoribosylaminoimidazole carboxylase  ATP dependent | 5-amino-1-(5-phospho-D-ribosyl)imidazole + ATP + CO2 + H2O → 5-amino-1-(5-phospho-D-ribosyl)imidazole-4-carboxylate + ADP + 2 H+ + Phosphate | cytosol | - | k141_62_116 | -